One subsystem of CG (cumbof/muODE), a genome-scale metabolic model of an organism or community that the file does not name: 8 reactions and 3 genes.

1. 4-Coumarate:CoA ligase (AMP-forming), EC 6.2.1.12
   ATP + CoA + 4-Coumarate → PPi + H+ + AMP + 4-Coumaroyl-CoA  (cytosol)
   Genes: CP102272_1_887
   KEGG R01616; MetaNetX MNXR94998

2. Caffeate:CoA ligase (AMP-forming), EC 6.2.1.12
   ATP + CoA + Caffeate → PPi + H+ + AMP + Caffeoyl-CoA  (cytosol)
   Genes: CP102272_1_887
   KEGG R01943; MetaNetX MNXR96446

3. Ferulate:CoA ligase (AMP-forming), EC 6.2.1.34
   ATP + CoA + Ferulate → PPi + H+ + AMP + Feruloyl-CoA  (cytosol)
   Genes: CP102272_1_292 or CP102272_1_887
   KEGG R02194; MetaNetX MNXR99582

4. Sinapate:CoA ligase (AMP-forming), EC 6.2.1.12
   ATP + CoA + Sinapate → PPi + H+ + AMP + Sinapoyl-CoA  (cytosol)
   Genes: CP102272_1_887
   KEGG R02221; MetaNetX MNXR107386

5. trans-Cinnamate:CoA ligase (AMP-forming), EC 6.2.1.12
   ATP + CoA + (E)-Cinnamate → PPi + H+ + AMP + Cinnamoyl-CoA  (cytosol)
   Genes: CP102272_1_887
   KEGG R02255; MetaNetX MNXR107411

6. vanillin:NAD oxidoreductase, EC 1.2.1.67
   H2O + NAD + Vanillin → 2 H+ + NADH + Vanillate  (cytosol)
   Genes: CP102272_1_873
   KEGG R05699; MetaNetX MNXR105208

7. 4-coumarate:CoA ligase (AMP-forming), EC 6.2.1.12
   ATP + CoA + 5-Hydroxyferulate → PPi + AMP + 5-Hydroxyferuloyl-CoA  (cytosol)
   Genes: CP102272_1_887
   KEGG R06583; MetaNetX MNXR110369

8. Vanillin: NAD oxidoreductase (34dhbald), EC 1.2.1.67
   H2O + NAD + Protocatechualdehyde ⇌ H+ + NADH + Protocatechuate  (cytosol)
   Genes: CP102272_1_873

Genes: CP102272_1_887, CP102272_1_292, CP102272_1_873

Subsystem: trans-caffeate degradation (aerobic)